L-lysine biosynthesis V in Methanobrevibacter smithii ATCC 35061
Subsystem of Generated by homology with MetaCyc database (JunGeng/Microbiota-D3), a genome-scale metabolic model of Methanobrevibacter smithii ATCC 35061. It holds 4 reactions and 3 genes.

1. (R)-homocitrate dehydratase;(R)-homocitrate hydro-lyase
   (2R)-homocitrate => cis-homoaconitate + H2O  (system)
   Genes: hacA [WP_011954066.1]
   Evidence: PMID 18765671

2. homoisocitrate hydro-lyase;cis-homoaconitate hydratase, EC 4.2.1.36
   (1R,2S)-homoisocitrate <=> cis-homoaconitate + H2O  (system)
   Genes: hacA [WP_011954066.1]

3. [LysW]-L-L-2-aminoadipate 6-kinase;[LysW]-L-2aminoadipate 6-kinase;[LysW]-L-2-aminoadipate 6-kinase
   ATP + C-terminal-L-glutamyl-gamma-L-alpha-aminoadipate(3-) => ADP + C-terminal-L-glutamyl-gamma-L-alpha-aminoadipate 6-phosphate(4-)  (system)
   Genes: argB [WP_004032116.1]

4. [LysW]-L-2-aminoadipate 6-phosphate reductase
   C-terminal-L-glutamyl-gamma-L-alpha-aminoadipate 6-phosphate(4-) + NADPH + H+ => C-terminal-L-glutamyl-gamma-L-alpha-aminoadipate semialdehyde(2-) + NADP+ + phosphate  (system)
   Genes: argC [WP_011954131.1]